Lreuteri_530 (Lactobacillus_reuteri_MM41A_GEM): Membrane Lipid Metabolism
Organism: an organism that the file does not name
4 reactions and 8 genes.
The model file names no subsystems; reactions are grouped by the subsystem or pathway that their identifiers have in BiGG, VMH, KEGG or MetaCyc, so a group may be only a fragment of its pathway.

1. acetyl-CoA carboxylase, EC 6.4.1.2
   Acetyl-CoA + ATP + Bicarbonate => ADP + H+ + Malonyl-CoA + Phosphate  (cytosol)
   Genes: RLRE00830 [LAR_RS03970] and RLRE01404 [LAR_RS05235] and RLRE01400 [LAR_RS05215] and RLRE01401 [LAR_RS05220] and RLRE01402 [LAR_RS05225]

2. Malonyl-CoA:[acyl-carrier-protein] S-malonyltransferase, EC 2.3.1.-, 2.3.1.0, 2.3.1.39, 2.3.1.85, 2.3.1.86
   acyl carrier protein + Malonyl-CoA <=> CoA + Malonyl-[acyl-carrier protein]  (cytosol)
   Genes: RLRE01407 [LAR_RS05250]

3. acetyl-CoA C-acetyltransferase, EC 2.3.1.9
   2 Acetyl-CoA <=> Acetoacetyl-CoA + CoA  (cytosol)
   Genes: LAR_0050

4. 3-hydroxyacyl-CoA dehydrogenase (acetoacetyl-CoA), EC 1.1.1.35
   Acetoacetyl-CoA + H+ + NADH <=> (S)-3-Hydroxybutyryl-CoA + NAD+  (cytosol)
   Genes: RLRE01434 [LAR_RS00525]

Genes: RLRE00830, RLRE01404, RLRE01400, RLRE01401, RLRE01402, RLRE01434, LAR_0050, RLRE01407